One subsystem of AGORA2 Clostridium sp Marseille P2538, a genome-scale metabolic model of Clostridium sp Marseille P2538, version 2.01: 3 reactions and 1 gene.

reaction | equation | compartment | EC | gene rule | PMID
Aminobutyraldehyde Dehydrogenase | 4-Aminobutanal + H2O + NAD+ => 4-Aminobutanoate + 2 H+ + NADH | cytosol | 1.2.1.-, 1.2.1.19, 1.2.1.3 | BN6689_RS14310 | -
4-Aminobutyraldehyde:nad[c]+ oxidoreductase | 4-Aminobutanal + H2O + NADP+ <=> 4-Aminobutanoate + 2 H+ + NADPH | cytosol | 1.2.1.3 | BN6689_RS14310 | -
Beta-Aminopropion Aldehyde:NAD+ Oxidoreductase | beta-Aminopropion aldehyde + H2O + NAD+ => beta-alanine + 2 H+ + NADH | cytosol | - | BN6689_RS14310 | -

Subsystem: Beta-alanine metabolism